A KEGG organism pathway
Organism: Corvus cornix (hooded crow) (Eukaryotes > Animals > Birds > Passeriformes) (part 2 of 13)
The steps and any description are KEGG's general ones. This genome's genes are matched to them by orthology.

Reaction sequence 5:
Step 3: 6-Phospho-D-gluconate <=> D-Ribulose 5-phosphate. 6-Phospho-D-gluconate + NADP+ <=> D-Ribulose 5-phosphate + CO2 + NADPH + H+ (R01528, EC 1.1.1.44). Catalysed by 6-phosphogluconate dehydrogenase: PGD (104693345). Alternatively: 6-Phospho-D-gluconate + NAD+ <=> D-Ribulose 5-phosphate + CO2 + NADH + H+ (R10221, EC 1.1.1.343). Catalysed by 6-phosphogluconate dehydrogenase: PGD.
Step 4: D-Ribulose 5-phosphate <=> D-Xylulose 5-phosphate (R01529, EC 5.1.3.1). Catalysed by ribulose-phosphate 3-epimerase: RPE (104694534).
Step 5: From the product of step 3: D-Ribulose 5-phosphate <=> D-Ribose 5-phosphate. D-Ribose 5-phosphate <=> D-Ribulose 5-phosphate (R01056, EC 5.3.1.6). Catalysed by ribose 5-phosphate isomerase A: RPIA (104690819).
Step 6: D-Ribose 5-phosphate + D-Xylulose 5-phosphate <=> Sedoheptulose 7-phosphate + D-Glyceraldehyde 3-phosphate. Sedoheptulose 7-phosphate + D-Glyceraldehyde 3-phosphate <=> D-Ribose 5-phosphate + D-Xylulose 5-phosphate (R01641, EC 2.2.1.1). Catalysed by transketolase: TKT (104683255).
Step 7: Sedoheptulose 7-phosphate + D-Glyceraldehyde 3-phosphate <=> D-Erythrose 4-phosphate + D-Fructose 6-phosphate (R08575, EC 2.2.1.2). Catalysed by transaldolase: TALDO1 (104684626).
Step 8: D-Erythrose 4-phosphate + D-Xylulose 5-phosphate <=> D-Fructose 6-phosphate + D-Glyceraldehyde 3-phosphate. D-Fructose 6-phosphate + D-Glyceraldehyde 3-phosphate <=> D-Erythrose 4-phosphate + D-Xylulose 5-phosphate (R01067, EC 2.2.1.1). Catalysed by transketolase: TKT.
Step 9: D-Fructose 6-phosphate <=> alpha-D-Glucose 6-phosphate. alpha-D-Glucose 6-phosphate <=> D-Fructose 6-phosphate (R13199, EC 5.3.1.9). Catalysed by glucose-6-phosphate isomerase: GPI (104687530).
Step 10: alpha-D-Glucose 6-phosphate <=> beta-D-Glucose 6-phosphate (R02739, EC 5.3.1.9). Catalysed by glucose-6-phosphate isomerase: GPI.

Reaction sequence 6:
Step 1: alpha-D-Glucose <=> alpha-D-Glucose 6-phosphate. ATP + alpha-D-Glucose <=> ADP + alpha-D-Glucose 6-phosphate (R01786, EC 2.7.1.1, 2.7.1.2). Catalysed by hexokinase: 104683168, HK3 (104689523), HK1 (104690144), 104690146; glucokinase: GCK (104683184). Alternatively: alpha-D-Glucose + ADP <=> alpha-D-Glucose 6-phosphate + AMP (R09085, EC 2.7.1.147). Catalysed by ADP-dependent glucokinase: ADPGK (104697511).
Step 2: alpha-D-Glucose 6-phosphate <=> D-Fructose 6-phosphate. Reaction R13199 (GPI), as in step 9 of reaction sequence 5.
Step 3: D-Fructose 6-phosphate <=> D-Fructose 1,6-bisphosphate. ATP + D-Fructose 6-phosphate <=> ADP + D-Fructose 1,6-bisphosphate (R00756, EC 2.7.1.11). Catalysed by 6-phosphofructokinase 1: PFKP (104686451), PFKL (104696736).
Step 4: D-Fructose 1,6-bisphosphate <=> Glycerone phosphate + D-Glyceraldehyde 3-phosphate (R01068, EC 4.1.2.13). Catalysed by fructose-bisphosphate aldolase, class I: ALDOC (104691059), ALDOB (104698001).
Step 5: Glycerone phosphate <=> D-Glyceraldehyde 3-phosphate. D-Glyceraldehyde 3-phosphate <=> Glycerone phosphate (R01015, EC 5.3.1.1). Catalysed by triosephosphate isomerase (TIM): TPI1 (104687129).
Step 6: D-Glyceraldehyde 3-phosphate <=> 3-Phospho-D-glyceroyl phosphate. D-Glyceraldehyde 3-phosphate + Orthophosphate + NAD+ <=> 3-Phospho-D-glyceroyl phosphate + NADH + H+ (R01061, EC 1.2.1.12). Catalysed by glyceraldehyde 3-phosphate dehydrogenase (phosphorylating): GAPDH (104687218).
Step 7: 3-Phospho-D-glyceroyl phosphate <=> 3-Phospho-D-glycerate. ATP + 3-Phospho-D-glycerate <=> ADP + 3-Phospho-D-glyceroyl phosphate (R01512, EC 2.7.2.3). Catalysed by phosphoglycerate kinase: PGK1 (104691621).
Step 8: 3-Phospho-D-glycerate <=> 2-Phospho-D-glycerate. 2-Phospho-D-glycerate <=> 3-Phospho-D-glycerate (R01518, EC 5.4.2.11). Catalysed by 2,3-bisphosphoglycerate-dependent phosphoglycerate mutase: PGAM1 (104697898); bisphosphoglycerate/phosphoglycerate mutase: BPGM (104692259).
Step 9: 2-Phospho-D-glycerate <=> Phosphoenolpyruvate. 2-Phospho-D-glycerate <=> Phosphoenolpyruvate + H2O (R00658, EC 4.2.1.11). Catalysed by enolase 1/2/3: ENO2 (104687131), ENO1 (104693328); enolase 4: ENO4 (104697863).
Step 10: Phosphoenolpyruvate <=> Pyruvate. ATP + Pyruvate <=> ADP + Phosphoenolpyruvate (R00200, EC 2.7.1.40). Catalysed by pyruvate kinase: PKM (104697507).

Reaction sequence 7:
Step 1: L-Leucine <=> 4-Methyl-2-oxopentanoate. L-Leucine + 2-Oxoglutarate <=> 4-Methyl-2-oxopentanoate + L-Glutamate (R01090, EC 2.6.1.42). Catalysed by branched-chain amino acid aminotransferase: BCAT1 (104692285).
Step 2: 4-Methyl-2-oxopentanoate + Enzyme N6-(lipoyl)lysine => [Dihydrolipoyllysine-residue (2-methylpropanoyl)transferase] S-(3-methylbutanoyl)dihydrolipoyllysine. 4-Methyl-2-oxopentanoate + Thiamin diphosphate <=> 3-Methyl-1-hydroxybutyl-ThPP + CO2 (R07601, EC 1.2.4.4). Catalysed by 2-oxoisovalerate dehydrogenase E1 component subunit alpha: BCKDHA (120412090); 2-oxoisovalerate dehydrogenase E1 component subunit beta: BCKDHB (104692725). Then: 3-Methyl-1-hydroxybutyl-ThPP + Enzyme N6-(lipoyl)lysine <=> [Dihydrolipoyllysine-residue (2-methylpropanoyl)transferase] S-(3-methylbutanoyl)dihydrolipoyllysine + Thiamin diphosphate (R07602, EC 1.2.4.4). Catalysed by 2-oxoisovalerate dehydrogenase E1 component subunit alpha: BCKDHA; 2-oxoisovalerate dehydrogenase E1 component subunit beta: BCKDHB.
Step 3: [Dihydrolipoyllysine-residue (2-methylpropanoyl)transferase] S-(3-methylbutanoyl)dihydrolipoyllysine <=> 3-Methylbutanoyl-CoA + Enzyme N6-(dihydrolipoyl)lysine. 3-Methylbutanoyl-CoA + Enzyme N6-(dihydrolipoyl)lysine <=> CoA + [Dihydrolipoyllysine-residue (2-methylpropanoyl)transferase] S-(3-methylbutanoyl)dihydrolipoyllysine (R04097, EC 2.3.1.168). Catalysed by 2-oxoisovalerate dehydrogenase E2 component (dihydrolipoyl transacylase): DBT (104695572).
Step 4: Enzyme N6-(dihydrolipoyl)lysine <=> Enzyme N6-(lipoyl)lysine. Enzyme N6-(dihydrolipoyl)lysine + NAD+ <=> Enzyme N6-(lipoyl)lysine + NADH + H+ (R07618, EC 1.8.1.4). Catalysed by dihydrolipoyl dehydrogenase: DLD (104686918).
Step 5: From the product of step 3: 3-Methylbutanoyl-CoA <=> 3-Methylcrotonyl-CoA. 3-Methylbutanoyl-CoA + FAD <=> 3-Methylcrotonyl-CoA + FADH2 (R04095, EC 1.3.8.4, 1.3.8.7). Catalysed by acyl-CoA dehydrogenase: ACADM; isovaleryl-CoA dehydrogenase: IVD (104693009).
Step 6: 3-Methylcrotonyl-CoA <=> 3-Methylglutaconyl-CoA. ATP + 3-Methylcrotonyl-CoA + HCO3- <=> ADP + Orthophosphate + 3-Methylglutaconyl-CoA (R04138, EC 6.4.1.4). Catalysed by 3-methylcrotonyl-CoA carboxylase alpha subunit: MCCC1 (104687999); 3-methylcrotonyl-CoA carboxylase beta subunit: MCCC2 (104689779), 104695493.
Step 7: 3-Methylglutaconyl-CoA <=> (S)-3-Hydroxy-3-methylglutaryl-CoA. (S)-3-Hydroxy-3-methylglutaryl-CoA <=> 3-Methylglutaconyl-CoA + H2O (R02085, EC 4.2.1.18). Catalysed by methylglutaconyl-CoA hydratase: AUH (104689807).
Step 8: (S)-3-Hydroxy-3-methylglutaryl-CoA <=> Acetoacetate. (S)-3-Hydroxy-3-methylglutaryl-CoA <=> Acetyl-CoA + Acetoacetate (R01360, EC 4.1.3.4). Catalysed by hydroxymethylglutaryl-CoA lyase: HMGCLL1 (104693423).

Reaction sequence 8:
Step 1: Oxaloacetate <=> Phosphoenolpyruvate. GTP + Oxaloacetate <=> GDP + Phosphoenolpyruvate + CO2 (R00431, EC 4.1.1.32). Catalysed by phosphoenolpyruvate carboxykinase (GTP): PCK1 (104687617). Alternatively: ITP + Oxaloacetate <=> IDP + Phosphoenolpyruvate + CO2 (R00726, EC 4.1.1.32). Catalysed by phosphoenolpyruvate carboxykinase (GTP): PCK1.
Step 2: Phosphoenolpyruvate <=> 2-Phospho-D-glycerate. Reaction R00658 (ENO2, ENO1, ENO4), as in step 9 of reaction sequence 6.
Step 3: 2-Phospho-D-glycerate <=> 3-Phospho-D-glycerate. Reaction R01518 (PGAM1, BPGM), as in step 8 of reaction sequence 6.
Step 4: 3-Phospho-D-glycerate <=> 3-Phospho-D-glyceroyl phosphate. Reaction R01512 (PGK1), as in step 7 of reaction sequence 6.
Step 5: 3-Phospho-D-glyceroyl phosphate <=> D-Glyceraldehyde 3-phosphate. Reaction R01061 (GAPDH), as in step 6 of reaction sequence 6.
Step 6: D-Glyceraldehyde 3-phosphate <=> Glycerone phosphate. Reaction R01015 (TPI1), as in step 5 of reaction sequence 6.
Step 7: Glycerone phosphate + D-Glyceraldehyde 3-phosphate <=> D-Fructose 1,6-bisphosphate. Reaction R01068 (ALDOC, ALDOB), as in step 4 of reaction sequence 6.
Step 8: D-Fructose 1,6-bisphosphate <=> D-Fructose 6-phosphate. D-Fructose 1,6-bisphosphate + H2O <=> D-Fructose 6-phosphate + Orthophosphate (R00762, EC 3.1.3.11). Catalysed by fructose-1,6-bisphosphatase I: 104692010, 104692011.

Reaction sequence 9:
Step 1: (GlcNAc)3 (Man)5 (Asn)1 <=> (GlcNAc)3 (Man)3 (Asn)1. G00013 + 2 H2O <=> G00014 + 2 alpha-D-Mannose (R05984, EC 3.2.1.114). Catalysed by alpha-mannosidase II: MAN2A2 (104683853), MAN2A1 (104693206).
Step 2: (GlcNAc)3 (Man)3 (Asn)1 <=> (GlcNAc)4 (Man)3 (Asn)1. UDP-N-acetyl-D-glucosamine + G00014 <=> UDP + G00015 (R05985, EC 2.4.1.143). Catalysed by alpha-1,6-mannosyl-glycoprotein beta-1,2-N-acetylglucosaminyltransferase: MGAT2 (104695920).
Step 3: (GlcNAc)4 (Man)3 (Asn)1 <=> (GlcNAc)5 (Man)3 (Asn)1. UDP-N-acetyl-D-glucosamine + G00015 <=> UDP + G00019 (R05986, EC 2.4.1.144). Catalysed by beta-1,4-mannosyl-glycoprotein beta-1,4-N-acetylglucosaminyltransferase: MGAT3 (104696331).
Step 4: From the product of step 2: (GlcNAc)4 (Man)3 (Asn)1 <=> (GlcNAc)5 (Man)3 (Asn)1. UDP-N-acetyl-D-glucosamine + G00015 <=> UDP + G00020 (R05987, EC 2.4.1.145). Catalysed by alpha-1,3-mannosylglycoprotein beta-1,4-N-acetylglucosaminyltransferase A/B: MGAT4A (104686044), MGAT4B (104689699), MGAT4D (104697272).
Step 5: (GlcNAc)5 (Man)3 (Asn)1 <=> (GlcNAc)6 (Man)3 (Asn)1. UDP-N-acetyl-D-glucosamine + G00020 <=> UDP + G00021 (R05991, EC 2.4.1.155). Catalysed by alpha-1,3(6)-mannosylglycoprotein beta-1,6-N-acetyl-glucosaminyltransferase: MGAT5 (104694065); mannosyl alpha-1,6-glycoprotein beta-1,6-N-acetyl-glucosaminyltransferase, isozyme B: MGAT5B (104694398).
Step 6: (GlcNAc)6 (Man)3 (Asn)1 <=> (GlcNAc)7 (Man)3 (Asn)1. UDP-N-acetyl-D-glucosamine + G00021 <=> UDP + G00022 (R05992, EC 2.4.1.201). Catalysed by alpha-1,3-mannosylglycoprotein beta-1,4-N-acetylglucosaminyltransferase C: 104692465, MGAT4C (104698425).
Step 7: From the product of step 2: (GlcNAc)4 (Man)3 (Asn)1 <=> Core fucose. GDP-L-fucose + G00015 <=> GDP + Core fucose (R05988, EC 2.4.1.68). Catalysed by glycoprotein 6-alpha-L-fucosyltransferase: FUT8 (104696182).
Step 8: Core fucose <=> (Gal)2 (GlcNAc)4 (LFuc)1 (Man)3 (Asn)1. 2 UDP-D-galactose + Core fucose <=> 2 UDP + G00017 (R05989, EC 2.4.1.38). Catalysed by beta-1,4-galactosyltransferase 1: B4GALT1 (104689823); beta-1,4-galactosyltransferase 2: B4GALT2 (104695261); beta-1,4-galactosyltransferase 3: B4GALT3 (104687054).
Step 9: (Gal)2 (GlcNAc)4 (LFuc)1 (Man)3 (Asn)1 <=> DS 3. 2 CMP-N-acetylneuraminate + G00017 <=> 2 CMP + DS 3 (R05990, EC 2.4.3.1). Catalysed by beta-galactoside alpha-2,6-sialyltransferase (sialyltransferase 1): ST6GAL1 (104693051).

Reaction sequence 10:
Step 1: AMP <=> IMP. AMP + H2O <=> IMP + Ammonia (R00181, EC 3.5.4.6). Catalysed by AMP deaminase: AMPD3 (104684653), AMPD1 (104692409), AMPD2 (104692564).
Step 2: IMP <=> Inosine. IMP + H2O <=> Inosine + Orthophosphate (R01126, EC 3.1.3.5). Catalysed by 5'-nucleotidase: NT5DC4 (104683158), NT5M (104684779), NT5C1B (104685500), 104688024, NT5C (104694375), NT5C2 (104695491); 5'-nucleotidase: NT5E (104694277).
Step 3: From the substrate of step 1: AMP <=> Adenosine. AMP + H2O <=> Adenosine + Orthophosphate (R00183, EC 3.1.3.5). Catalysed by 5'-nucleotidase: NT5DC4, NT5M, NT5C1B, 104688024, NT5C, NT5C2; 5'-nucleotidase: NT5E.
Step 4: Adenosine <=> Inosine. Adenosine + H2O <=> Inosine + Ammonia (R01560, EC 3.5.4.4). Catalysed by adenosine deaminase: ADA (104687872); purine-nucleoside/S-methyl-5'-thioadenosine phosphorylase / adenosine deaminase: LACC1 (104693158); adenosine deaminase CECR1: ADA2 (104692247).
Step 5: Inosine <=> Hypoxanthine. Inosine + Orthophosphate <=> Hypoxanthine + alpha-D-Ribose 1-phosphate (R01863, EC 2.4.2.1). Catalysed by purine-nucleoside phosphorylase: PNP (104687522); purine-nucleoside/S-methyl-5'-thioadenosine phosphorylase / adenosine deaminase: LACC1.
Step 6: Hypoxanthine <=> Xanthine. Hypoxanthine + NAD+ + H2O <=> Xanthine + NADH + H+ (R01768, EC 1.17.1.4). Catalysed by xanthine dehydrogenase/oxidase: XDH (104685575). Alternatively: Hypoxanthine + Oxygen + H2O <=> Xanthine + Hydrogen peroxide (R01769, EC 1.17.3.2). Catalysed by xanthine dehydrogenase/oxidase: XDH.
Step 7: Xanthine <=> Urate. Xanthine + NAD+ + H2O <=> Urate + NADH + H+ (R02103, EC 1.17.1.4). Catalysed by xanthine dehydrogenase/oxidase: XDH. Alternatively: Xanthine + H2O + Oxygen <=> Urate + Hydrogen peroxide (R02107, EC 1.17.3.2). Catalysed by xanthine dehydrogenase/oxidase: XDH.

Reaction sequence 11:
Step 1: ADP <=> dADP. dADP + Thioredoxin disulfide + H2O <=> Thioredoxin + ADP (R02017, EC 1.17.4.1). Catalysed by ribonucleoside-diphosphate reductase subunit M1: RRM1 (104698094); ribonucleoside-diphosphate reductase subunit M2: RRM2 (104685508), RRM2B (104692711).
Step 2: dADP <=> dATP. ATP + dADP <=> ADP + dATP (R01137, EC 2.7.4.6). Catalysed by nucleoside-diphosphate kinase: NME3 (104684655), NME7 (104687203), 104694278, 120410789, 120410992, NME6 (120411946).
Step 3: New starting compound: GDP <=> dGDP. dGDP + Thioredoxin disulfide + H2O <=> GDP + Thioredoxin (R02019, EC 1.17.4.1). Catalysed by ribonucleoside-diphosphate reductase subunit M1: RRM1; ribonucleoside-diphosphate reductase subunit M2: RRM2, RRM2B.
Step 4: dGDP <=> dGTP. ATP + dGDP <=> ADP + dGTP (R01857, EC 2.7.4.6). Catalysed by nucleoside-diphosphate kinase: NME3, NME7, 104694278, 120410789, 120410992, NME6.
Step 5: New starting compound: CDP <=> dCDP. dCDP + Thioredoxin disulfide + H2O <=> Thioredoxin + CDP (R02024, EC 1.17.4.1). Catalysed by ribonucleoside-diphosphate reductase subunit M1: RRM1; ribonucleoside-diphosphate reductase subunit M2: RRM2, RRM2B.
Step 6: dCDP <=> dCTP. ATP + dCDP <=> ADP + dCTP (R02326, EC 2.7.4.6). Catalysed by nucleoside-diphosphate kinase: NME3, NME7, 104694278, 120410789, 120410992, NME6.
Step 7: New starting compound: UDP <=> dUDP. dUDP + Thioredoxin disulfide + H2O <=> Thioredoxin + UDP (R02018, EC 1.17.4.1). Catalysed by ribonucleoside-diphosphate reductase subunit M1: RRM1; ribonucleoside-diphosphate reductase subunit M2: RRM2, RRM2B.
Step 8: dUDP <=> dUTP. ATP + dUDP <=> ADP + dUTP (R02331, EC 2.7.4.6). Catalysed by nucleoside-diphosphate kinase: NME3, NME7, 104694278, 120410789, 120410992, NME6.

Reaction sequence 12 (genes listed for only part of it):
Step 1: UDP-glucose <=> UDP-glucuronate. UDP-glucose + H2O + 2 NAD+ <=> UDP-glucuronate + 2 NADH + 2 H+ (R00286, EC 1.1.1.22). Catalysed by UDPglucose 6-dehydrogenase: UGDH (104690673).
Step 2: UDP-glucuronate <=> beta-D-Glucuronoside. UDP-glucuronate + ROH <=> UDP + beta-D-Glucuronoside (R01383, EC 2.4.1.17). Catalysed by glucuronosyltransferase: 104694569, 104694597, 104697142.
Step 3: beta-D-Glucuronoside <=> D-Glucuronate. H2O + beta-D-Glucuronoside <=> D-Glucuronate + Alcohol (R01478, EC 3.2.1.31). Catalysed by beta-glucuronidase: GUSB (104691082); klotho: KL (104689914).
Step 4: D-Glucuronate <=> L-Gulonate. L-Gulonate + NADP+ <=> D-Glucuronate + NADPH + H+ (R01481, EC 1.1.1.2). Catalysed by alcohol dehydrogenase (NADP+): AKR1A1 (104695240).
Step 5: L-Gulonate <=> 3-Dehydro-L-gulonate. L-Gulonate + NAD+ <=> 3-Dehydro-L-gulonate + NADH + H+ (R02640, EC 1.1.1.45). Catalysed by L-gulonate 3-dehydrogenase: CRYL1 (104690100).
Step 6: 3-Dehydro-L-gulonate <=> L-Xylulose. Reaction R01905. No gene is listed for this step.
Step 7: L-Xylulose <=> Xylitol. Xylitol + NADP+ <=> L-Xylulose + NADPH + H+ (R01904, EC 1.1.1.10). Catalysed by L-xylulose reductase: DCXR (104698186).
Step 8: Xylitol <=> D-Xylulose. Xylitol + NAD+ <=> D-Xylulose + NADH + H+ (R01896, EC 1.1.1.14). Catalysed by L-iditol 2-dehydrogenase: SORD (104697519).
Step 9: D-Xylulose <=> D-Xylulose 5-phosphate. ATP + D-Xylulose <=> ADP + D-Xylulose 5-phosphate (R01639, EC 2.7.1.17). Catalysed by xylulokinase: XYLB (104686509).

Reaction sequence 13 (genes listed for only part of it):
Step 1: Heparan sulfate <=> (GlcA)2 (GlcN)1 (GlcNAc)1 (LIdoA)1 (S)4. Heparan sulfate + H2O <=> Heparan sulfate + G13034 (R07811, EC 3.2.1.166, 3.2.1.-). Catalysed by heparanase: HPSE (104697252); heparanase 2: HPSE2 (109145966).
Step 2: (GlcA)2 (GlcN)1 (GlcNAc)1 (LIdoA)1 (S)4 <=> (GlcA)2 (GlcN)1 (GlcNAc)1 (LIdoA)1 (S)3. G13034 + H2O <=> G13035 + Sulfate (R07812, EC 3.1.6.13). Catalysed by iduronate 2-sulfatase: IDS (104691675).
Step 3: (GlcA)2 (GlcN)1 (GlcNAc)1 (LIdoA)1 (S)3 <=> (GlcA)2 (GlcN)1 (GlcNAc)1 (S)3. G13035 + H2O <=> G13036 + L-Iduronic acid (R07813, EC 3.2.1.76). Catalysed by L-iduronidase: IDUA (120411475).
Step 4: (GlcA)2 (GlcN)1 (GlcNAc)1 (S)3 <=> (GlcA)2 (GlcN)1 (GlcNAc)1 (S)2. G13036 + H2O <=> G13037 + Sulfate (R07814, EC 3.10.1.1). Catalysed by N-sulfoglucosamine sulfohydrolase: SGSH (104698239).
Step 5: (GlcA)2 (GlcN)1 (GlcNAc)1 (S)2 <=> (GlcA)2 (GlcNAc)2 (S)2. Acetyl-CoA + G13037 <=> CoA + G13038 (R07815, EC 2.3.1.78). Catalysed by heparan-alpha-glucosaminide N-acetyltransferase: HGSNAT (104697135).
Step 6: (GlcA)2 (GlcNAc)2 (S)2 <=> (GlcA)2 (GlcNAc)1 (S)2. G13038 + H2O <=> G13039 + N-Acetyl-D-glucosamine (R07816, EC 3.2.1.50). Catalysed by alpha-N-acetylglucosaminidase: NAGLU (120411301).
Step 7: (GlcA)2 (GlcNAc)1 (S)2 <=> (GlcA)2 (GlcNAc)1 (S)1. Reaction R07817. No gene is listed for this step.
Step 8: (GlcA)2 (GlcNAc)1 (S)1 <=> (GlcA)1 (GlcNAc)1 (S)1. G13040 + H2O <=> G09660 + D-Glucuronate (R07818, EC 3.2.1.31). Catalysed by beta-glucuronidase: GUSB.
Step 9: (GlcA)1 (GlcNAc)1 (S)1 <=> (GlcA)1 (GlcNAc)1. G09660 + H2O <=> G02632 + Sulfate (R07819, EC 3.1.6.14). Catalysed by N-acetylglucosamine-6-sulfatase: GNS (104698460).

Reaction sequence 14:
Step 1: (6Z,9Z,12Z,15Z,18Z,21Z)-Tetracosahexaenoyl-CoA => (2E,6Z,9Z,12Z,15Z,18Z,21Z)-Tetracosaheptaenoyl-CoA. (6Z,9Z,12Z,15Z,18Z,21Z)-Tetracosahexaenoyl-CoA + Oxygen <=> (2E,6Z,9Z,12Z,15Z,18Z,21Z)-Tetracosaheptaenoyl-CoA + Hydrogen peroxide (R07934, EC 1.3.3.6). Catalysed by acyl-CoA oxidase: ACOX3, ACOX1.
Step 2: (2E,6Z,9Z,12Z,15Z,18Z,21Z)-Tetracosaheptaenoyl-CoA => (3R,6Z,9Z,12Z,15Z,18Z,21Z)-3-Hydroxytetracosahexaenoyl-CoA. (3R,6Z,9Z,12Z,15Z,18Z,21Z)-3-Hydroxytetracosahexaenoyl-CoA <=> (2E,6Z,9Z,12Z,15Z,18Z,21Z)-Tetracosaheptaenoyl-CoA + H2O (R07935, EC 4.2.1.119). Catalysed by (3R)-3-hydroxyacyl-CoA dehydrogenase / 3a,7a,12a-trihydroxy-5b-cholest-24-enoyl-CoA hydratase / enoyl-CoA hydratase 2: HSD17B4 (104690497).
Step 3: (3R,6Z,9Z,12Z,15Z,18Z,21Z)-3-Hydroxytetracosahexaenoyl-CoA => (6Z,9Z,12Z,15Z,18Z,21Z)-3-Oxotetracosahexaenoyl-CoA. (3R,6Z,9Z,12Z,15Z,18Z,21Z)-3-Hydroxytetracosahexaenoyl-CoA + NAD+ <=> (6Z,9Z,12Z,15Z,18Z,21Z)-3-Oxotetracosahexaenoyl-CoA + NADH + H+ (R07936, EC 1.1.1.-). Catalysed by (3R)-3-hydroxyacyl-CoA dehydrogenase / 3a,7a,12a-trihydroxy-5b-cholest-24-enoyl-CoA hydratase / enoyl-CoA hydratase 2: HSD17B4.
Step 4: (6Z,9Z,12Z,15Z,18Z,21Z)-3-Oxotetracosahexaenoyl-CoA => (4Z,7Z,10Z,13Z,16Z,19Z)-Docosahexaenoyl-CoA. (4Z,7Z,10Z,13Z,16Z,19Z)-Docosahexaenoyl-CoA + Acetyl-CoA <=> CoA + (6Z,9Z,12Z,15Z,18Z,21Z)-3-Oxotetracosahexaenoyl-CoA (R07937, EC 2.3.1.16, 2.3.1.176). Catalysed by acetyl-CoA acyltransferase 1: ACAA1; sterol carrier protein 2: SCP2 (104695523).
Step 5: New starting compound: (6Z,9Z,12Z,15Z,18Z)-Tetracosapentaenoyl-CoA => (2E,6Z,9Z,12Z,15Z,18Z)-Tetracosahexaenoyl-CoA. (6Z,9Z,12Z,15Z,18Z)-Tetracosapentaenoyl-CoA + Oxygen <=> (2E,6Z,9Z,12Z,15Z,18Z)-Tetracosahexaenoyl-CoA + Hydrogen peroxide (R07950, EC 1.3.3.6). Catalysed by acyl-CoA oxidase: ACOX3, ACOX1.
Step 6: (2E,6Z,9Z,12Z,15Z,18Z)-Tetracosahexaenoyl-CoA => (3R,6Z,9Z,12Z,15Z,18Z)-3-Hydroxytetracosapentaenoyl-CoA. (3R,6Z,9Z,12Z,15Z,18Z)-3-Hydroxytetracosapentaenoyl-CoA <=> (2E,6Z,9Z,12Z,15Z,18Z)-Tetracosahexaenoyl-CoA + H2O (R07951, EC 4.2.1.119). Catalysed by (3R)-3-hydroxyacyl-CoA dehydrogenase / 3a,7a,12a-trihydroxy-5b-cholest-24-enoyl-CoA hydratase / enoyl-CoA hydratase 2: HSD17B4.
Step 7: (3R,6Z,9Z,12Z,15Z,18Z)-3-Hydroxytetracosapentaenoyl-CoA => (6Z,9Z,12Z,15Z,18Z)-3-Oxotetracosapentaenoyl-CoA. (3R,6Z,9Z,12Z,15Z,18Z)-3-Hydroxytetracosapentaenoyl-CoA + NAD+ <=> (6Z,9Z,12Z,15Z,18Z)-3-Oxotetracosapentaenoyl-CoA + NADH + H+ (R07952, EC 1.1.1.-). Catalysed by (3R)-3-hydroxyacyl-CoA dehydrogenase / 3a,7a,12a-trihydroxy-5b-cholest-24-enoyl-CoA hydratase / enoyl-CoA hydratase 2: HSD17B4.
Step 8: (6Z,9Z,12Z,15Z,18Z)-3-Oxotetracosapentaenoyl-CoA => (4Z,7Z,10Z,13Z,16Z)-Docosapentaenoyl-CoA. (4Z,7Z,10Z,13Z,16Z)-Docosapentaenoyl-CoA + Acetyl-CoA <=> CoA + (6Z,9Z,12Z,15Z,18Z)-3-Oxotetracosapentaenoyl-CoA (R07953, EC 2.3.1.16, 2.3.1.176). Catalysed by acetyl-CoA acyltransferase 1: ACAA1; sterol carrier protein 2: SCP2.

Reaction sequence 15:
Step 1: (25S)-3alpha,7alpha,12alpha-Trihydroxy-5beta-cholestan-26-oyl-CoA <=> (24E)-3alpha,7alpha,12alpha-Trihydroxy-5beta-cholest-24-enoyl-CoA. (25S)-3alpha,7alpha,12alpha-Trihydroxy-5beta-cholestan-26-oyl-CoA + Acceptor <=> (24E)-3alpha,7alpha,12alpha-Trihydroxy-5beta-cholest-24-enoyl-CoA + Reduced acceptor (R08735, EC 1.17.99.3). Catalysed by 3alpha,7alpha,12alpha-trihydroxy-5beta-cholestanoyl-CoA 24-hydroxylase: ACOX2 (104683332).
Step 2: (24E)-3alpha,7alpha,12alpha-Trihydroxy-5beta-cholest-24-enoyl-CoA <=> (24R,25R)-3alpha,7alpha,12alpha,24-Tetrahydroxy-5beta-cholestanoyl-CoA. (24R,25R)-3alpha,7alpha,12alpha,24-Tetrahydroxy-5beta-cholestanoyl-CoA <=> (24E)-3alpha,7alpha,12alpha-Trihydroxy-5beta-cholest-24-enoyl-CoA + H2O (R04813, EC 4.2.1.107). Catalysed by (3R)-3-hydroxyacyl-CoA dehydrogenase / 3a,7a,12a-trihydroxy-5b-cholest-24-enoyl-CoA hydratase / enoyl-CoA hydratase 2: HSD17B4.
Step 3: (24R,25R)-3alpha,7alpha,12alpha,24-Tetrahydroxy-5beta-cholestanoyl-CoA <=> 3alpha,7alpha,12alpha-Trihydroxy-5beta-24-oxocholestanoyl-CoA. (24R,25R)-3alpha,7alpha,12alpha,24-Tetrahydroxy-5beta-cholestanoyl-CoA + NAD+ <=> 3alpha,7alpha,12alpha-Trihydroxy-5beta-24-oxocholestanoyl-CoA + NADH + H+ (R04812, EC 1.1.1.-). Catalysed by (3R)-3-hydroxyacyl-CoA dehydrogenase / 3a,7a,12a-trihydroxy-5b-cholest-24-enoyl-CoA hydratase / enoyl-CoA hydratase 2: HSD17B4.
Step 4: 3alpha,7alpha,12alpha-Trihydroxy-5beta-24-oxocholestanoyl-CoA <=> Choloyl-CoA. Propanoyl-CoA + Choloyl-CoA <=> CoA + 3alpha,7alpha,12alpha-Trihydroxy-5beta-24-oxocholestanoyl-CoA (R03719, EC 2.3.1.176). Catalysed by sterol carrier protein 2: SCP2.
Step 5: New starting compound: (25S)-3alpha,7alpha-Dihydroxy-5beta-cholestanoyl-CoA <=> (24E)-3alpha,7alpha-Dihydroxy-5beta-cholest-24-enoyl-CoA. (25S)-3alpha,7alpha-Dihydroxy-5beta-cholestanoyl-CoA + Acceptor <=> (24E)-3alpha,7alpha-Dihydroxy-5beta-cholest-24-enoyl-CoA + Reduced acceptor (R08740, EC 1.17.99.3). Catalysed by 3alpha,7alpha,12alpha-trihydroxy-5beta-cholestanoyl-CoA 24-hydroxylase: ACOX2.
Step 6: (24E)-3alpha,7alpha-Dihydroxy-5beta-cholest-24-enoyl-CoA <=> (24R,25R)-3alpha,7alpha,24-Trihydroxy-5beta-cholestanoyl-CoA. (24E)-3alpha,7alpha-Dihydroxy-5beta-cholest-24-enoyl-CoA + H2O <=> (24R,25R)-3alpha,7alpha,24-Trihydroxy-5beta-cholestanoyl-CoA (R04809, EC 4.2.1.107). Catalysed by (3R)-3-hydroxyacyl-CoA dehydrogenase / 3a,7a,12a-trihydroxy-5b-cholest-24-enoyl-CoA hydratase / enoyl-CoA hydratase 2: HSD17B4.
Step 7: (24R,25R)-3alpha,7alpha,24-Trihydroxy-5beta-cholestanoyl-CoA <=> 3alpha,7alpha-Dihydroxy-5beta-24-oxocholestanoyl-CoA. (24R,25R)-3alpha,7alpha,24-Trihydroxy-5beta-cholestanoyl-CoA + NAD+ <=> 3alpha,7alpha-Dihydroxy-5beta-24-oxocholestanoyl-CoA + NADH + H+ (R04810, EC 1.1.1.-). Catalysed by (3R)-3-hydroxyacyl-CoA dehydrogenase / 3a,7a,12a-trihydroxy-5b-cholest-24-enoyl-CoA hydratase / enoyl-CoA hydratase 2: HSD17B4.
Step 8: 3alpha,7alpha-Dihydroxy-5beta-24-oxocholestanoyl-CoA <=> Chenodeoxycholoyl-CoA. Propanoyl-CoA + Chenodeoxycholoyl-CoA <=> CoA + 3alpha,7alpha-Dihydroxy-5beta-24-oxocholestanoyl-CoA (R04811, EC 2.3.1.176). Catalysed by sterol carrier protein 2: SCP2.

Reaction sequence 16 (genes listed for only part of it):
Step 1: 4-Hydroxybenzoate + all-trans-Polyprenyl diphosphate <=> 4-Hydroxy-3-polyprenylbenzoate. all-trans-Polyprenyl diphosphate + 4-Hydroxybenzoate <=> 4-Hydroxy-3-polyprenylbenzoate + Diphosphate (R05000, EC 2.5.1.39). Catalysed by 4-hydroxybenzoate polyprenyltransferase: COQ2 (104697335).
Step 2: 4-Hydroxy-3-polyprenylbenzoate <=> 3,4-Dihydroxy-5-polyprenylbenzoate. 4-Hydroxy-3-polyprenylbenzoate + 2 Reduced [2Fe-2S] ferredoxin + Oxygen + 2 H+ <=> 3,4-Dihydroxy-5-polyprenylbenzoate + 2 Oxidized [2Fe-2S] ferredoxin + H2O (R08770, EC 1.14.15.45). Catalysed by 4-hydroxy-3-polyprenylbenzoate 5-hydroxylase / 2-methoxy-6-polyprenylphenol 4-hydroxylase: COQ6 (104685036).
Step 3: 3,4-Dihydroxy-5-polyprenylbenzoate <=> 3-Methoxy-4-hydroxy-5-polyprenylbenzoate. 3,4-Dihydroxy-5-polyprenylbenzoate + S-Adenosyl-L-methionine <=> 3-Methoxy-4-hydroxy-5-polyprenylbenzoate + S-Adenosyl-L-homocysteine (R08771, EC 2.1.1.114). Catalysed by polyprenyldihydroxybenzoate methyltransferase / 3-demethylubiquinol 3-O-methyltransferase: COQ3 (104691951).
Step 4: 3-Methoxy-4-hydroxy-5-polyprenylbenzoate <=> 2-Polyprenyl-6-methoxyphenol. 3-Methoxy-4-hydroxy-5-polyprenylbenzoate <=> 2-Polyprenyl-6-methoxyphenol + CO2 (R08772, EC 4.1.1.130). Catalysed by 4-hydroxy-3-methoxy-5-polyprenylbenzoate decarboxylase: COQ4 (104688268).
Step 5: 2-Polyprenyl-6-methoxyphenol <=> 2-Methoxy-6-all-trans-polyprenyl-1,4-benzoquinol. 2-Polyprenyl-6-methoxyphenol + 2 Reduced [2Fe-2S] ferredoxin + Oxygen + 2 H+ <=> 2-Methoxy-6-all-trans-polyprenyl-1,4-benzoquinol + 2 Oxidized [2Fe-2S] ferredoxin + H2O (R13426, EC 1.14.15.46). Catalysed by 4-hydroxy-3-polyprenylbenzoate 5-hydroxylase / 2-methoxy-6-polyprenylphenol 4-hydroxylase: COQ6.
Step 6: 2-Methoxy-6-all-trans-polyprenyl-1,4-benzoquinol <=> 5-Methoxy-2-methyl-3-(all-trans-polyprenyl)benzene-1,4-diol. S-Adenosyl-L-methionine + 2-Methoxy-6-all-trans-polyprenyl-1,4-benzoquinol <=> S-Adenosyl-L-homocysteine + 5-Methoxy-2-methyl-3-(all-trans-polyprenyl)benzene-1,4-diol (R09737, EC 2.1.1.201). Catalysed by 2-methoxy-6-polyprenyl-1,4-benzoquinol methylase: COQ5 (104688756).
Step 7: 5-Methoxy-2-methyl-3-(all-trans-polyprenyl)benzene-1,4-diol => 2-Polyprenyl-3-methyl-6-methoxy-1,4-benzoquinone. Reaction R13456. No gene is listed for this step.
Step 8: 2-Polyprenyl-3-methyl-6-methoxy-1,4-benzoquinone <=> 2-Polyprenyl-3-methyl-5-hydroxy-6-methoxy-1,4-benzoquinone. 2-Polyprenyl-3-methyl-6-methoxy-1,4-benzoquinone + NADH + Oxygen <=> 2-Polyprenyl-3-methyl-5-hydroxy-6-methoxy-1,4-benzoquinone + NAD+ + H2O (R13408, EC 1.14.13.253). Catalysed by 3-demethoxyubiquinone 3-hydroxylase (NADH): COQ7 (104685067).
Step 9: 2-Polyprenyl-3-methyl-5-hydroxy-6-methoxy-1,4-benzoquinone <=> Ubiquinone. 2-Polyprenyl-3-methyl-5-hydroxy-6-methoxy-1,4-benzoquinone + S-Adenosyl-L-methionine <=> Ubiquinone + S-Adenosyl-L-homocysteine (R08781, EC 2.1.1.64). Catalysed by polyprenyldihydroxybenzoate methyltransferase / 3-demethylubiquinol 3-O-methyltransferase: COQ3.

Reaction sequence 17:
Step 1: L-Tryptophan <=> L-Formylkynurenine. L-Tryptophan + Oxygen <=> L-Formylkynurenine (R00678, EC 1.13.11.11, 1.13.11.52). Catalysed by tryptophan 2,3-dioxygenase: TDO2 (104697180); indoleamine 2,3-dioxygenase: IDO2 (104694855).
Step 2: L-Formylkynurenine <=> L-Kynurenine. L-Formylkynurenine + H2O <=> Formate + L-Kynurenine (R01959, EC 3.5.1.9). Catalysed by arylformamidase: AFMID (104698233).
Step 3: L-Kynurenine <=> 3-Hydroxy-L-kynurenine. L-Kynurenine + Oxygen + NADPH + H+ <=> 3-Hydroxy-L-kynurenine + NADP+ + H2O (R01960, EC 1.14.13.9). Catalysed by kynurenine 3-monooxygenase: KMO (104698246).
Step 4: 3-Hydroxy-L-kynurenine <=> 3-Hydroxyanthranilate. 3-Hydroxy-L-kynurenine + H2O <=> 3-Hydroxyanthranilate + L-Alanine (R02668, EC 3.7.1.3). Catalysed by kynureninase: KYNU (104694083).
Step 5: 3-Hydroxyanthranilate <=> 2-Amino-3-carboxymuconate semialdehyde. 3-Hydroxyanthranilate + Oxygen <=> 2-Amino-3-carboxymuconate semialdehyde (R02665, EC 1.13.11.6). Catalysed by 3-hydroxyanthranilate 3,4-dioxygenase: HAAO (104685671).
Step 6: 2-Amino-3-carboxymuconate semialdehyde <=> 2-Aminomuconate semialdehyde. 2-Amino-3-carboxymuconate semialdehyde <=> 2-Aminomuconate semialdehyde + CO2 (R04323, EC 4.1.1.45). Catalysed by aminocarboxymuconate-semialdehyde decarboxylase: ACMSD (104694066).

Name of this pathway: Metabolic pathways - Corvus cornix (hooded crow)
KEGG pathway ccw01100
